A KEGG organism pathway
Organism: Methylorubrum extorquens CM4 (Prokaryotes > Bacteria > Alphaproteobacteria > Methylorubrum)
Projected from a reference pathway through KEGG orthologs, so not all of it need apply to this organism.

Reaction sequence 1
(1) Acetyl-CoA <=> Acetyl phosphate. Acetyl-CoA + Orthophosphate <=> CoA + Acetyl phosphate (R00230, EC 2.3.1.8). Catalysed by phosphate acetyltransferase: Mchl_1294.
(2) Acetyl phosphate <=> Acetate. ATP + Acetate <=> ADP + Acetyl phosphate (R00315, EC 2.7.2.1). Catalysed by acetate kinase: Mchl_1295, Mchl_4216, Mchl_0498.

Reaction sequence 2 (genes listed for only part of it)
(1) Acetyl-CoA => Pyruvate. Reaction R01196 or R10866. No gene is listed for this step.
(2) Pyruvate => Phosphoenolpyruvate. ATP + Pyruvate + Orthophosphate <=> AMP + Phosphoenolpyruvate + Diphosphate (R00206, EC 2.7.9.1). Catalysed by pyruvate, orthophosphate dikinase: Mchl_3117.
(3) Phosphoenolpyruvate => Oxaloacetate. Orthophosphate + Oxaloacetate <=> H2O + Phosphoenolpyruvate + CO2 (R00345, EC 4.1.1.31). Catalysed by phosphoenolpyruvate carboxylase: Mchl_4993, Mchl_2137.
(4) Oxaloacetate => (S)-Malate. (S)-Malate + NAD+ <=> Oxaloacetate + NADH + H+ (R00342, EC 1.1.1.37). Catalysed by malate dehydrogenase: Mchl_1925.
(5) (S)-Malate <=> Fumarate. (S)-Malate <=> Fumarate + H2O (R01082, EC 4.2.1.2). Catalysed by fumarate hydratase, class II: Mchl_1724, Mchl_2891.
(6) Fumarate <=> Succinate. Quinone + Succinate <=> Hydroquinone + Fumarate (R02164, EC 1.3.5.1). Catalysed by succinate dehydrogenase flavoprotein subunit: Mchl_3894; succinate dehydrogenase iron-sulfur subunit: Mchl_3896; succinate dehydrogenase cytochrome b subunit: Mchl_3892; succinate dehydrogenase membrane anchor subunit: Mchl_3893.
(7) Succinate => Succinyl-CoA. ATP + Succinate + CoA <=> ADP + Orthophosphate + Succinyl-CoA (R00405, EC 6.2.1.5). Catalysed by succinyl-CoA synthetase alpha subunit: Mchl_4206, Mchl_1927; succinyl-CoA synthetase beta subunit: Mchl_4207, Mchl_1926.
(8) Succinyl-CoA => 2-Oxoglutarate. Reaction R01197. No gene is listed for this step.
(9) 2-Oxoglutarate => Isocitrate. Isocitrate + NADP+ <=> 2-Oxoglutarate + CO2 + NADPH + H+ (R00267, EC 1.1.1.42). Catalysed by isocitrate dehydrogenase: Mchl_3463.
(10) Isocitrate => cis-Aconitate. Isocitrate <=> cis-Aconitate + H2O (R01900, EC 4.2.1.3). Catalysed by aconitate hydratase: Mchl_2862.
(11) cis-Aconitate => Citrate. Citrate <=> cis-Aconitate + H2O (R01325, EC 4.2.1.3). Catalysed by aconitate hydratase: Mchl_2862.
(12) Citrate => (3S)-Citryl-CoA. Reaction R01322. No gene is listed for this step.
(13) (3S)-Citryl-CoA => Oxaloacetate + Acetyl-CoA. Reaction R00354. No gene is listed for this step.

Further reactions
* Acetyl-CoA => Malonyl-CoA. ATP + Acetyl-CoA + HCO3- <=> ADP + Orthophosphate + Malonyl-CoA (R00742, EC 6.4.1.2). Catalysed by acetyl-CoA carboxylase, biotin carboxylase subunit: Mchl_1225; acetyl-CoA carboxylase carboxyl transferase subunit alpha: Mchl_5198; acetyl-CoA carboxylase carboxyl transferase subunit beta: Mchl_4909; acetyl-CoA carboxylase biotin carboxyl carrier protein: Mchl_1224.
* (S)-Methylmalonyl-CoA => (R)-Methylmalonyl-CoA. (R)-Methylmalonyl-CoA <=> (S)-Methylmalonyl-CoA (R02765, EC 5.1.99.1). Catalysed by methylmalonyl-CoA/ethylmalonyl-CoA epimerase: Mchl_1198.
* (R)-Methylmalonyl-CoA <=> Succinyl-CoA (R00833, EC 5.4.99.2). Catalysed by methylmalonyl-CoA mutase: Mchl_5261, Mchl_2665.
* L-Malyl-CoA <=> Acetyl-CoA + Glyoxylate (R00473, EC 4.1.3.24). Catalysed by malyl-CoA/(S)-citramalyl-CoA lyase: Mchl_2138, Mchl_4285.
* Propanoyl-CoA => L-erythro-3-Methylmalyl-CoA. Propanoyl-CoA + Glyoxylate <=> L-erythro-3-Methylmalyl-CoA (R00934, EC 4.1.3.24). Catalysed by malyl-CoA/(S)-citramalyl-CoA lyase: Mchl_2138, Mchl_4285.
* L-erythro-3-Methylmalyl-CoA => 2-Methylfumaryl-CoA. L-erythro-3-Methylmalyl-CoA <=> 2-Methylfumaryl-CoA + H2O (R05076, EC 4.2.1.148). Catalysed by 2-methylfumaryl-CoA hydratase: Mchl_4075.
* (3S)-Citramalyl-CoA <=> Acetyl-CoA + Pyruvate (R00237, EC 4.1.3.25). Catalysed by malyl-CoA/(S)-citramalyl-CoA lyase: Mchl_2138, Mchl_4285.
* Acetoacetyl-CoA => Acetyl-CoA. 2 Acetyl-CoA <=> CoA + Acetoacetyl-CoA (R00238, EC 2.3.1.9). Catalysed by acetyl-CoA C-acetyltransferase: Mchl_3568, Mchl_3777.
* Formate + Tetrahydrofolate => 10-Formyltetrahydrofolate. Tetrahydrofolate + Formate + ATP <=> ADP + Orthophosphate + 10-Formyltetrahydrofolate (R00943, EC 6.3.4.3). Catalysed by formate--tetrahydrofolate ligase: Mchl_0447.
* 10-Formyltetrahydrofolate => 5,10-Methenyltetrahydrofolate. 5,10-Methenyltetrahydrofolate + H2O <=> 10-Formyltetrahydrofolate + H+ (R01655, EC 3.5.4.9). Catalysed by methylenetetrahydrofolate dehydrogenase (NADP+) / methenyltetrahydrofolate cyclohydrolase: Mchl_5700; methenyltetrahydrofolate cyclohydrolase: Mchl_2134.
* 5,10-Methenyltetrahydrofolate => 5,10-Methylenetetrahydrofolate. 5,10-Methylenetetrahydrofolate + NADP+ <=> 5,10-Methenyltetrahydrofolate + NADPH (R01220, EC 1.5.1.5). Catalysed by methylenetetrahydrofolate dehydrogenase (NADP+) / methenyltetrahydrofolate cyclohydrolase: Mchl_5700.
* 5,10-Methylenetetrahydrofolate => 5-Methyltetrahydrofolate. 5-Methyltetrahydrofolate + NAD+ <=> 5,10-Methylenetetrahydrofolate + NADH + H+ (R07168, EC 1.5.1.54). Catalysed by methylenetetrahydrofolate reductase (NADH): Mchl_5726, Mchl_1881.
* Acetate => Acetyl-CoA. ATP + Acetate + CoA <=> AMP + Diphosphate + Acetyl-CoA (R00235, EC 6.2.1.1). Catalysed by acetyl-CoA synthetase: Mchl_4898, Mchl_2785.

The pathway described above: Carbon fixation pathways in prokaryotes - Methylorubrum extorquens CM4
KEGG pathway mch00720
Class: Metabolism > Energy metabolism

Carbon fixation is an important pathway for autotrophs living in various environments. Plants and cyanobacteria fix CO2 as organic compounds using solar energy mainly by the reductive pentose phosphate cycle (also called Calvin cycle, Calvin-Benson cycle, or Calvin-Benson-Bassham cycle). There are, at least, five additional carbon fixation pathways known to exist in autotrophic bacteria and archaea, which differ in reducing compounds, energy source, and oxygen sensitivity of enzymes. (i) The reductive citric acid cycle (Arnon-Buchanan cycle) is found in microaerophiles and anaerobes, such as green sulfur bacteria. In one complete turn of this cycle, four molecules of CO2 are fixed by the enzymes that are sensitive to oxygen, resulting in the production of one molecule of oxaloacetate, which is itself an intermediate of the cycle. (ii) The reductive acetyl-CoA pathway (Wood-Ljungdahl pathway) is found in strictly anaerobic bacteria and archaea (Proteobacteria, Planctomycetes, Spirochaetes, and Euryarchaeota), some of which are methane-forming. A bifunctional enzyme, carbon monoxide dehydrogenase/acetyl-CoA synthase, catalyzes the reactions from CO2 to CO and from CO2 to a methyl group, and then to generate acetyl-CoA. (iii) The 3-hydroxypropionate bicycle is found in some green non-sulphur bacteria of the family Chloroflexaceae. In one complete turn of this bicycle, three molecules of bicarbonate are converted into one molecule of pyruvate. In addition, this bicycle provides the secondary benefit of useful intermediates for biosynthesis: acetyl-CoA, glyoxylate, and succinyl-CoA. (iv) The hydroxypropionate-hydroxybutyrate cycle is found in aerobic Crenarchaeota, Acidianus, Metallosphaera, and Sulfolobales. Some of the intermediates and the carboxylation reactions are the same as in the 3-hydroxypropionate bicycle. One complete turn of this cycle generates two molecules of acetyl-CoA, one of which is reutilized in the the cycle and the other is removed for cell material biosynthesis. (v) The dicarboxylate-hydroxybutyrate cycle was named after its intermediates: succinate (a kind of dicarboxylate) and hydroxybutyrate. This cycle has been found only in Ignicoccus hospitals, a strictly anaerobic hyperthermophilic archaea. Recent genome study suggests that this cycle may exist in Desulfurococcales (to which Ignicoccus belongs) and Thermoproteales (a taxon close to the origin of archaea). The first half of the cycle, from acetyl-CoA to succinate-CoA, corresponds to the reductive citric acid cycle and the latter half of the cycle, from succinate-CoA to two molecules of acetyl-CoA, corresponds to the hydroxypropionate-hydroxybutyrate cycle.

Modules complete in this genome
* Phosphate acetyltransferase-acetate kinase pathway, acetyl-CoA => acetate (M00579)
